1382923.3 (emmamglass/Bacterial_Pathogens_GENRE_Database): Ubiquinone and other terpenoid-quinone biosynthesis
Organism: Helicobacter pylori oki154
19 reactions and 12 genes.
The model file names no subsystems; reactions are grouped by the subsystem or pathway that their identifiers have in BiGG, VMH, KEGG or MetaCyc, so a group may be only a fragment of its pathway.
The model names genes by KEGG entries, such as hpye:HPOKI154_03425. These are probably homologs, not this organism's own genes.

1. Tyrosine Transaminase, EC 2.6.1.1, 2.6.1.5, 2.6.1.57
   L-Tyrosine + 2-Oxoglutarate ⇌ p-hydroxyphenylpyruvate + L-Glutamate  (cytosol)
   Genes: hpye:HPOKI154_03425

2. RXN-2562, EC 2.1.1.95
   delta-Tocopherol + S-Adenosyl-L-methionine → beta-Tocopherol + S-Adenosyl-homocysteine + H+  (cytosol)
   Genes: moc:BB934_00915

3. R08774, EC 2.1.1.201
   2-Polyprenyl-6-methoxy-1,4-benzoquinone + S-Adenosyl-L-methionine ⇌ 2-Polyprenyl-3-methyl-6-methoxy-1,4-benzoquinone + S-Adenosyl-homocysteine + H+  (cytosol)
   Genes: hcn:HPB14_07135 or csc:Csac_2481

4. S-Adenosyl-L-Methione:Demethylmenaquinone Methyltransferase, EC 2.1.1.163
   2dmmq7 + S-Adenosyl-L-methionine ⇌ S-Adenosyl-homocysteine + H+ + mql7  (cytosol)
   Genes: hcn:HPB14_07135 or csc:Csac_2481

5. S-adenosyl-L-methione:demethylmenaquinol methyltransferase, EC 2.1.1.163
   Demethylmenaquinol + S-Adenosyl-L-methionine ⇌ S-Adenosyl-homocysteine + H+ + Menaquinol  (cytosol)
   Genes: hcn:HPB14_07135 or csc:Csac_2481

6. R05614, EC 2.1.1.64
   2-Octaprenyl-3-methyl-5-hydroxy-6-methoxy-1,4-benzoquinone + S-Adenosyl-L-methionine ⇌ Ubiquinone-8 + S-Adenosyl-homocysteine + 3 H+  (cytosol)
   Genes: tig:THII_0670

7. S-Adenosyl-L-Methionine:3-(All-Trans-Octaprenyl)Benzene-1,2-Diol 2-O-Methyltransferase, EC 2.1.1.222
   2-Octaprenyl-6-hydroxyphenol + S-Adenosyl-L-methionine ⇌ 2-Octaprenyl-6-methoxyphenol + S-Adenosyl-homocysteine + H+  (cytosol)
   Genes: tig:THII_0670

8. S-Adenosyl-L-Methionine:3-Polyprenylcatechol 1-O-Methyltransferase;, EC 2.1.1.-, 2.1.1.222
   3-Polyprenylcatechol + S-Adenosyl-L-methionine ⇌ 2-Polyprenyl-6-methoxyphenol + S-Adenosyl-homocysteine + H+  (cytosol)
   Genes: tig:THII_0670

9. R08781, EC 2.1.1.114, 2.1.1.64
   2-Polyprenyl-3-methyl-5-hydroxy-6-methoxy-1,4-benzoquinone + S-Adenosyl-L-methionine ⇌ S-Adenosyl-homocysteine + Q  (cytosol)
   Genes: tig:THII_0670

10. Nadh:Menaquinone Oxidoreductase, EC 1.6.5.2
   NADH + H+ + mql7 ⇌ NAD + Menaquinol  (cytosol)
   Genes: nfl:COO91_09406

11. S-adenosyl-L-methionine:gamma-tocopherol 5-O-methyltransferase, EC 2.1.1.95
   gamma-Tocopherol + S-Adenosyl-L-methionine → Vitamin E + S-Adenosyl-homocysteine + H+  (cytosol)
   Genes: moc:BB934_00915

12. rxn03397_c, EC 2.1.1.201
   2-Octaprenyl-6-methoxy-1,4-benzoquinone + S-Adenosyl-L-methionine → 2-Octaprenyl-3-methyl-6-methoxy-1,4-benzoquinone + S-Adenosyl-homocysteine + H+  (cytosol)
   Genes: hcn:HPB14_07135 or csc:Csac_2481

13. rxn04674, EC 2.1.1.163
   Demethylphylloquinone + S-Adenosyl-L-methionine → Vitamin K1 + S-Adenosyl-homocysteine + H+  (cytosol)
   Genes: hcn:HPB14_07135 or csc:Csac_2481

14. Nadh:Phylloquinone Oxidoreductase, EC 1.6.5.2
   Vitamin K1 + AH2 ⇌ Phytonadiol + A  (cytosol)
   Genes: nfl:COO91_09406

15. 4-Hydroxybenzoyl-CoA hydrolase, EC 3.1.2.23
   4-Hydroxybenzoyl-CoA + H2O → 4-Hydroxybenzoate + CoA + H+  (cytosol)
   Genes: ebh:BSEPE_1076

16. All-Trans-Octaprenyl-Diphosphate:4-Hydroxybenzoate 3-Octaprenyltransferase, EC 2.5.1.-, 2.5.1.39
   4-Hydroxybenzoate + Farnesylfarnesylgeraniol → PPi + H+ + 3-Octaprenyl-4-hydroxybenzoate  (cytosol)
   Genes: hpye:HPOKI154_06880

17. Polyisopentenylpyrolinate:4-hydroxybenzoate nonaprenyltransferase, EC 2.5.1.-, 2.5.1.39
   Polyprenyl diphosphate + 4-Hydroxybenzoate ⇌ PPi + H+ + 4-Hydroxy-3-polyprenylbenzoate  (cytosol)
   Genes: hpye:HPOKI154_06880

18. 4-hydroxy-3-polyprenylbenzoate carboxy-lyase, EC 4.1.1.-
   2-Polyprenylphenol + CO2 ⇌ 4-Hydroxy-3-polyprenylbenzoate + H+  (cytosol)
   Genes: hpye:HPOKI154_05255 or hpye:HPOKI154_07385

19. R08588, EC 1.21.-.-
   Dehypoxanthine futalosine → Cyclic de-hypoxanthine futalosine + 2 H+  (cytosol)
   Genes: saf:SULAZ_1656 or hpye:HPOKI154_03355